A KEGG organism pathway
Organism: Vibrio cholerae O27 10432-62 (Prokaryotes > Bacteria > other Gammaproteobacteria > Vibrio)
The steps and any description are KEGG's general ones. This genome's genes are matched to them by orthology.

Reaction sequence 1:
1) GTP => 2,5-Diamino-6-(5-phospho-D-ribosylamino)pyrimidin-4(3H)-one. GTP + 4 H2O <=> Formate + 2,5-Diamino-6-(5-phospho-D-ribosylamino)pyrimidin-4(3H)-one + 2 Orthophosphate (R00425, EC 3.5.4.25). Catalysed by GTP cyclohydrolase II: VAB027_1939; 3,4-dihydroxy 2-butanone 4-phosphate synthase / GTP cyclohydrolase II: ribB (VAB027_2909).
2) 2,5-Diamino-6-(5-phospho-D-ribosylamino)pyrimidin-4(3H)-one => 5-Amino-6-(5'-phosphoribosylamino)uracil. 2,5-Diamino-6-(5-phospho-D-ribosylamino)pyrimidin-4(3H)-one + H2O <=> 5-Amino-6-(5'-phosphoribosylamino)uracil + Ammonia (R03459, EC 3.5.4.26). Catalysed by diaminohydroxyphosphoribosylaminopyrimidine deaminase / 5-amino-6-(5-phosphoribosylamino)uracil reductase: ribD (VAB027_2911).
3) 5-Amino-6-(5'-phosphoribosylamino)uracil => 5-Amino-6-(5'-phospho-D-ribitylamino)uracil. 5-Amino-6-(5'-phospho-D-ribitylamino)uracil + NADP+ <=> 5-Amino-6-(5'-phosphoribosylamino)uracil + NADPH + H+ (R03458, EC 1.1.1.193). Catalysed by diaminohydroxyphosphoribosylaminopyrimidine deaminase / 5-amino-6-(5-phosphoribosylamino)uracil reductase: ribD.
4) 5-Amino-6-(5'-phospho-D-ribitylamino)uracil => 5-Amino-6-(1-D-ribitylamino)uracil. 5-Amino-6-(5'-phospho-D-ribitylamino)uracil + H2O <=> 5-Amino-6-(1-D-ribitylamino)uracil + Orthophosphate (R07280, EC 3.1.3.104). Catalysed by FMN hydrolase / 5-amino-6-(5-phospho-D-ribitylamino)uracil phosphatase: VAB027_111.
5) New starting compound: D-Ribulose 5-phosphate => L-3,4-Dihydroxybutan-2-one 4-phosphate. D-Ribulose 5-phosphate <=> L-3,4-Dihydroxybutan-2-one 4-phosphate + Formate (R07281, EC 4.1.99.12). Catalysed by 3,4-dihydroxy 2-butanone 4-phosphate synthase: ribB (VAB027_1070); 3,4-dihydroxy 2-butanone 4-phosphate synthase / GTP cyclohydrolase II: ribB.
6) 5-Amino-6-(1-D-ribitylamino)uracil + L-3,4-Dihydroxybutan-2-one 4-phosphate => 6,7-Dimethyl-8-(D-ribityl)lumazine. 5-Amino-6-(1-D-ribitylamino)uracil + L-3,4-Dihydroxybutan-2-one 4-phosphate <=> 6,7-Dimethyl-8-(D-ribityl)lumazine + 2 H2O + Orthophosphate (R04457, EC 2.5.1.78). Catalysed by 6,7-dimethyl-8-ribityllumazine synthase: ribH (VAB027_2908).
7) 6,7-Dimethyl-8-(D-ribityl)lumazine => Riboflavin. 2 6,7-Dimethyl-8-(D-ribityl)lumazine <=> Riboflavin + 5-Amino-6-(1-D-ribitylamino)uracil (R00066, EC 2.5.1.9). Catalysed by riboflavin synthase: ribE (VAB027_2910).
8) Riboflavin => FMN. ATP + Riboflavin <=> ADP + FMN (R00549, EC 2.7.1.26). Catalysed by riboflavin kinase / FMN adenylyltransferase: ribF (VAB027_3166).
9) FMN => FAD. ATP + FMN <=> Diphosphate + FAD (R00161, EC 2.7.7.2). Catalysed by riboflavin kinase / FMN adenylyltransferase: ribF.

Further reactions:
FMN => Riboflavin. FMN + H2O <=> Riboflavin + Orthophosphate (R00548, EC 3.1.3.102). Catalysed by FMN hydrolase / 5-amino-6-(5-phospho-D-ribitylamino)uracil phosphatase: VAB027_111.
Riboflavin => Reduced riboflavin. Reduced riboflavin + NADP+ <=> Riboflavin + NADPH + H+ (R05707, EC 1.5.1.41). Catalysed by NAD(P)H-flavin reductase: fre (VAB027_3536).
FMN => Reduced FMN. Reduced FMN + NAD+ <=> FMN + NADH + H+ (R05705, EC 1.5.1.41). Catalysed by NAD(P)H-flavin reductase: fre.
Dimethylallyl phosphate + Reduced FMN => Prenylated FMNH2. Dimethylallyl phosphate + Reduced FMN <=> Prenylated FMNH2 + Orthophosphate (R11225, EC 2.5.1.129). Catalysed by flavin prenyltransferase: VAB027_1326.
FMN => Reduced FMN. Reduced FMN + NADP+ <=> FMN + NADPH + H+ (R05706, EC 1.5.1.38). Catalysed by FMN reductase (NADPH): VAB027_1376.
Riboflavin => Reduced riboflavin. Reduced riboflavin + NAD+ <=> Riboflavin + NADH + H+ (R09750, EC 1.5.1.41). Catalysed by NAD(P)H-flavin reductase: fre.
Dimethylallyl diphosphate => Dimethylallyl phosphate. Dimethylallyl diphosphate + H2O <=> Dimethylallyl phosphate + Orthophosphate (R12896, EC 3.6.1.-). Catalysed by ADP-ribose diphosphatase: VAB027_3061, VAB027_412.

This pathway is Riboflavin metabolism - Vibrio cholerae O27 10432-62.
KEGG pathway vcz00740
Class: Metabolism > Metabolism of cofactors and vitamins

Modules complete in this genome:
Riboflavin biosynthesis, plants and bacteria, GTP => riboflavin/FMN/FAD (M00125)
